iRL766 (Fxe/biomodels): genome-scale metabolic model of an organism or community that the file does not name
File iRL766.xml in the GitHub repository Fxe/biomodels.

The model has 1432 reactions, 1340 metabolites and 752 genes. Metabolites by compartment: cytoplasm 700, mitochondrion 218, extracellular 152, external 142, peroxisome 128.
The model file names no subsystems; reactions are grouped by the subsystem or pathway that their identifiers have in BiGG, VMH, KEGG or MetaCyc, so a group may be only a fragment of its pathway.

Subsystems (reactions, genes):
- Reactions with no subsystem: 970, 642
- Transport: 415, 101
- Transport, extracellular: 10, 0
- Purine metabolism: 4, 2
- Glycerophospholipid metabolism: 4, 1
- Pyrimidine metabolism: 3, 3
- Vitamin B6 metabolism: 2, 3
- beta-Alanine metabolism: 2, 2
- Sphingolipid metabolism: 2, 2
- Citric Acid Cycle: 2, 3
- Fructose and mannose metabolism: 2, 3
- Transport of unknown mechanism: 1, 0
- Biotin metabolism: 1, 1
- Anaplerotic Reactions: 1, 2
- Nucleotide Salvage Pathway: 1, 2
- Riboflavin metabolism: 1, 2
- Phenylalanine metabolism: 1, 1
- Arginine and proline metabolism: 1, 1
- Tyrosine metabolism: 1, 1
- Glycine, serine and threonine metabolism: 1, 1
- Histidine metabolism: 1, 2
- Ascorbate and aldarate metabolism: 1, 1
- Valine, leucine, and isoleucine metabolism: 1, 1
- Nucleotide Metabolism: 1, 1
- Inositol phosphate metabolism: 1, 1
- Starch and sucrose metabolism: 1, 1
- Cysteine and methionine metabolism: 1, 1

Biomass reaction Biomass production, carbon limited: 0.067 UMP + 0.13579 L-arginine + 0.268 L-glutamate + lipids + 0.02 sulfate + 0.04288 L-cysteine + 0.096481 L-tyrosine + 0.023371 alpha,alpha-trehalose + 0.17152 L-aspartate + 0.028 L-tryptophan + 1.1358 1,3-beta-D-glucan + 0.003587 dTMP + 0.05 CMP + 0.268 L-glutamine + 0.002432 dCMP + 0.051 AMP + 59.276 ATP + 0.12864 L-proline + 0.23942 L-lysine + 0.51852 glycogen + 0.051 GMP + 0.32518 glycine + 0.82099 mannan + 0.25728 L-valine + 0.25371 L-serine + 0.19653 L-threonine + 0.35734 L-alanine + 0.17152 L-asparagine + 0.075041 L-histidine + 0.002432 dGMP + 0.17152 L-isoleucine + 0.003587 dAMP + 0.25014 L-leucine + 0.050027 L-methionine + 0.11435 L-phenylalanine => 59.276 ADP + biomass + 59.305 phosphate

Biomass reaction Model-specific reaction, used to group lipid formation for biomass production (nitrogen limited): inositol-mannose-P-inositol-P-D-ceramide + inositol-mannose-P-inositol-P-P-ceramide + 0.005155 ergosterol + 0.004632 ergosterol ester + 0.001656 1-phosphatidyl-1D-myo-inositols + 0.000302 phosphatidylserine + phosphatidylethanolamines + 0.00166 phosphatidylcholines + 0.003618 triglycerides + lanosterol + fecosterol + episterol + 4,4-dimethylzymosterol + zymosterol + 0.000167 ergosta-5,7,22,24(28)-tetraen-3beta-ol + 0.000723 acyl acids => lipids